Cationic antimicrobial peptide (CAMP) resistance - Shewanella sp. Arc9-LZ
KEGG pathway shea01503
Organism: Shewanella sp. Arc9-LZ (Prokaryotes > Bacteria > other Gammaproteobacteria > Shewanella)
Genes are placed on KEGG's reference pathway by orthology. The organism may not use every step.
Class: Human Diseases > Drug resistance: antimicrobial

Interactions and regulation (reference wiring, genes placed by orthology):
C18G peptide activates GUY17_06185 [phoQ]/GUY17_07640 [phoQ].
GUY17_06185 [phoQ]/GUY17_07640 [phoQ] activates GUY17_06190 [phoP]/GUY17_07645 [phoP].
GUY17_07180 [sapA] binds GUY17_07175 [sapB].
GUY17_01655 [cpxA] activates GUY17_01660 [cpxR].
GUY17_01660 [cpxR] induces expression of GUY17_17650 [amiABC], GUY17_02145 [dsbA] and GUY17_03605 [PPIA]/GUY17_16495 [PPIA].
GUY17_07165 [sapD] binds GUY17_07175 [sapB].
GUY17_07160 [sapF] binds GUY17_07170 [sapC].
GUY17_05515 [acrA] group (GUY17_05515 [acrA], GUY17_09795 [acrA], GUY17_10510 [acrA], GUY17_12625 [acrA], GUY17_14360 [acrA], GUY17_20020 [acrA]) binds GUY17_05510 [acrB] group (GUY17_05510 [acrB], GUY17_09800 [acrB], GUY17_10515 [acrB], GUY17_12630 [acrB], GUY17_14365 [acrB], GUY17_20015 [acrB]).
The complex of GUY17_05515 [acrA] group + GUY17_05510 [acrB] group binds tolC/GUY17_19340 [tolC].
lpxA activates KDO2-lipid A.

Genes:
GUY17_06185: GHKL domain-containing protein [K07637; EC 2.7.13.3]
GUY17_07640: histidine kinase [K07637; EC 2.7.13.3]
GUY17_06190: response regulator transcription factor [K07660]
GUY17_07645: response regulator [K07660]
GUY17_01285: phosphoethanolamine--lipid
GUY17_07180: ABC transporter substrate-binding protein [K19226]
GUY17_07175: ABC transporter permease subunit [K19227]
GUY17_07170: ABC transporter permease subunit [K19228]
GUY17_07165: ATP-binding cassette domain-containing protein [K19229]
GUY17_07160: ABC transporter ATP-binding protein [K19230]
GUY17_01655: HAMP domain-containing protein [K07640; EC 2.7.13.3]
GUY17_01660: response regulator [K07662]
GUY17_17650: AMIN domain-containing protein [K01448; EC 3.5.1.28]
GUY17_02145: thiol:disulfide interchange protein DsbA/DsbL [K03673; EC 1.8.4.15]
GUY17_03605: peptidylprolyl isomerase [K03767; EC 5.2.1.8]
GUY17_16495: peptidyl-prolyl cis-trans isomerase [K03767; EC 5.2.1.8]
GUY17_05515: efflux RND transporter periplasmic adaptor subunit [K03585]
GUY17_09795: efflux RND transporter periplasmic adaptor subunit [K03585]
GUY17_10510: efflux RND transporter periplasmic adaptor subunit [K03585]
GUY17_12625: efflux RND transporter periplasmic adaptor subunit [K03585]
GUY17_14360: efflux RND transporter periplasmic adaptor subunit [K03585]
GUY17_20020: efflux RND transporter periplasmic adaptor subunit [K03585]
GUY17_05510: efflux RND transporter permease subunit [K18138]
GUY17_09800: efflux RND transporter permease subunit [K18138]
GUY17_10515: MMPL family transporter [K18138]
GUY17_12630: efflux RND transporter permease subunit [K18138]
GUY17_14365: efflux RND transporter permease subunit [K18138]
GUY17_20015: efflux RND transporter permease subunit [K18138]
tolC (GUY17_17755): (GenBank) outer membrane channel protein TolC [K12340]
GUY17_19340: TolC family protein [K12340]
lpxA (GUY17_13975): (GenBank) acyl-ACP--UDP-N-acetylglucosamine O-acyltransferase [K00677; EC 2.3.1.129]
